AGORA2 Escherichia coli SWW33: NAD metabolism
Organism: Escherichia coli SWW33
18 reactions and 19 genes.

- L-aspartate + Water + O2 => Hydrogen peroxide + Ammonium + Oxaloacetate in the cytosol. L-aspartate oxidase (EC 1.4.3.16), encoded by C827_RS11235.
- L-aspartate + Fumarate => proton + Iminoaspartate + Succinate in the cytosol. L-aspartate oxidase (EC 1.4.3.16), no gene assigned.
- Dihydroxyacetone phosphate + Iminoaspartate => 2 Water + hydrogenphosphate + quinolinate(2-) in the cytosol. quinolinate synthase (EC 4.1.99.-), encoded by 1235805.3.505.peg.
- 2 proton + 5-Phospho-alpha-D-ribose 1-diphosphate + quinolinate(2-) => Carbon dioxide + Nicotinate D-ribonucleotide + Diphosphate in the cytosol. Nicotinate-Nucleotide Diphosphorylase (Carboxylating) (EC 2.4.2.19), encoded by 1235805.3.4080.peg.
- ATP + proton + Nicotinate D-ribonucleotide => Deamino-NAD+ + Diphosphate in the cytosol. Nicotinate-Nucleotide Adenylyltransferase (EC 2.7.7.1, 2.7.7.18), encoded by 1235805.3.415_4.peg.
- ATP + Deamino-NAD+ + Ammonium => AMP + proton + Nicotinamide adenine dinucleotide + Diphosphate in the cytosol. NAD synthase (nh3) (EC 6.3.1.5, 6.3.5.1), encoded by 1235805.3.1393.peg.
- 5,6-Dimethylbenzimidazole + Nicotinate D-ribonucleotide => N1-(5-Phospho-alpha-D-ribosyl)-5,6-dimethylbenzimidazole + proton + Nicotinate in the cytosol. Nicotinate-nucleotide dimethylbenzimidazole phosphoribosyltransferase (EC 2.4.2.21), encoded by C827_RS14095.
- proton + Nicotinate + 5-Phospho-alpha-D-ribose 1-diphosphate => Nicotinate D-ribonucleotide + Diphosphate in the cytosol. NAPRTase (EC 2.4.2.11), encoded by C827_RS18920.
- Water + Nicotinate D-ribonucleotide => Nicotinate D-ribonucleoside + hydrogenphosphate in the cytosol. Nicotinate D-Ribonucleotide Phosphohydrolase (EC 3.1.3.-, 3.1.3.5), encoded by C827_RS01370 or C827_RS20890 or C827_RS01355 or C827_RS01360.
- proton + Nicotinate + alpha-D-Ribose 1-phosphate <=> Nicotinate D-ribonucleoside + hydrogenphosphate in the cytosol. nucleotide phosphatase (EC 2.4.2.1), encoded by C827_RS02065.
- L-aspartate + O2 => Hydrogen peroxide + proton + Iminoaspartate in the cytosol. L-aspartate oxidase (EC 1.4.3.16), encoded by 1235805.3.2304.peg.
- ATP + Nicotinamide adenine dinucleotide => ADP + proton + Nicotinamide adenine dinucleotide phosphate in the cytosol. NAD Kinase (EC 2.7.1.23), encoded by C827_RS07415.
- dTTP + Nicotinamide adenine dinucleotide => dTDP + proton + Nicotinamide adenine dinucleotide phosphate in the cytosol. NAD kinase (dTTP) (EC 2.7.1.23), encoded by C827_RS07415.
- ATP + proton + NMN => Nicotinamide adenine dinucleotide + Diphosphate in the cytosol. nicotinamide-nucleotide adenylyltransferase (EC 2.7.7.1, 2.7.7.18), encoded by C827_RS02095.
- ADP + proton + NMN => ATP + N-Ribosylnicotinamide in the cytosol. NMN phosphatase (EC 3.1.3.2), encoded by C827_RS02095.
- hydrogenphosphate + N-Ribosylnicotinamide <=> proton + Nicotinamide + alpha-D-Ribose 1-phosphate in the cytosol. Purine-Nucleoside Phosphorylase (EC 2.4.2.-, 2.4.2.1), encoded by C827_RS02065.
- Water + Nicotinamide => Nicotinate + Ammonium in the cytosol. nicotinamidase (EC 3.5.1.19), encoded by C827_RS15440.
- Nicotinamide adenine dinucleotide + Nicotinamide adenine dinucleotide phosphate - reduced <=> Nicotinamide adenine dinucleotide - reduced + Nicotinamide adenine dinucleotide phosphate in the cytosol. NAD(P) transhydrogenase (B-specific) (EC 1.6.1.1), encoded by C827_RS01485 or C827_RS16240 or C827_RS16245.

Genes: C827_RS11235, 1235805.3.2304.peg, C827_RS07415, 1235805.3.1393.peg, C827_RS18920, C827_RS02095, C827_RS15440, 1235805.3.415_4.peg, C827_RS14095, 1235805.3.4080.peg, C827_RS02065, C827_RS01370, C827_RS20890, C827_RS01355, C827_RS01360, 1235805.3.505.peg, C827_RS01485, C827_RS16240, C827_RS16245